Pathway: Cyanoamino acid metabolism - Herbaspirillum sp. DW155
KEGG pathway hew00460
Organism: Herbaspirillum sp. DW155 (Prokaryotes > Bacteria > Betaproteobacteria > Herbaspirillum)
Genes are placed on KEGG's reference pathway by orthology. The organism may not use every step.
Class: Metabolism > Metabolism of other amino acids

Reactions
  Formamide => Ammonia. Formamide + H2O <=> Formate + Ammonia (R00524, EC 3.5.1.49). Catalysed by formamidase: HBDW_28070.
  L-Asparagine => L-Aspartate. L-Asparagine + H2O <=> L-Aspartate + Ammonia (R00485, EC 3.5.1.1). Catalysed by L-asparaginase: HBDW_40350, HBDW_44560; L-asparaginase / beta-aspartyl-peptidase: HBDW_16960.
  3-Cyano-L-alanine => gamma-Glutamyl-beta-cyanoalanine. 3-Cyano-L-alanine + L-Glutamate <=> gamma-Glutamyl-beta-cyanoalanine + H2O (R03970, EC 2.3.2.2). Catalysed by gamma-glutamyltranspeptidase / glutathione hydrolase: ggt (HBDW_09020), HBDW_17070.
  3-Aminopropiononitrile => gamma-Glutamyl-beta-aminopropiononitrile. 3-Aminopropiononitrile + L-Glutamate <=> gamma-Glutamyl-beta-aminopropiononitrile + H2O (R03971, EC 2.3.2.2). Catalysed by gamma-glutamyltranspeptidase / glutathione hydrolase: ggt, HBDW_17070.
  Dhurrin => (S)-4-Hydroxymandelonitrile. Dhurrin + H2O <=> (S)-4-Hydroxymandelonitrile + beta-D-Glucose (R10035, EC 3.2.1.21). Catalysed by beta-glucosidase: bglX (HBDW_49110).
  Glycine <=> L-Serine. 5,10-Methylenetetrahydrofolate + Glycine + H2O <=> Tetrahydrofolate + L-Serine (R00945, EC 2.1.2.1). Catalysed by glycine hydroxymethyltransferase: HBDW_10690.
  Prunasin => Mandelonitrile. Prunasin + H2O <=> Mandelonitrile + D-Glucose (R02558, EC 3.2.1.21). Catalysed by beta-glucosidase: bglX.
  Amygdalin => Prunasin. Prunasin + D-Glucose <=> Amygdalin + H2O (R02985, EC 3.2.1.21). Catalysed by beta-glucosidase: bglX.
  Lotaustralin => (2R)-2-Hydroxy-2-methylbutanenitrile. Lotaustralin + H2O <=> (2R)-2-Hydroxy-2-methylbutanenitrile + beta-D-Glucose (R10039, EC 3.2.1.21). Catalysed by beta-glucosidase: bglX.
  Linamarin => Acetone cyanohydrin. Linamarin + H2O <=> Acetone cyanohydrin + beta-D-Glucose (R10040, EC 3.2.1.21). Catalysed by beta-glucosidase: bglX.
